Phosphatidylethanolamine Biosynthesis PE(18:1(11Z)/14:0) (SMP0150550, PW152219)

Organism: Bos taurus
Category: Metabolite Pathway / Metabolic
Propagated by homology from SMP0015229

Summary:
Phosphatidylethanolamines (PE) are a class of phospholipids that incorporate a phosphoric acid headgroup into a diacylglycerol backbone. They are the second most abundant phospholipid in eukaryotic cell membranes, and contrary to phosphatidylcholine, it is concentrated with phosphatidylserine in the cell membrane's inner leaflet. In Homo sapiens, there exist two phosphatidylethanolamine biosynthesis pathways. In the visualization, all enzymes that are dark green in colour are membrane-localized. The first pathway synthesizes phosphatidylethanolamine from ethanolamine via the Kennedy pathway. First, the cytosol-localized enzyme choline/ethanolamine kinase catalyzes the conversion of choline into phosphocholine. Second, choline-phosphate cytidylyltransferase, localized to the endoplasmic reticulum membrane, catalyzes the conversion of phosphocholine to CDP-choline. Last, choline/ethanolaminephosphotransferase catalyzes phosphatidylcholine biosynthesis from CDP-choline. It requires either magnesium or manganese ions as cofactors. Phosphatidylethanolamine is also synthesized from phosphatidylserine at the mitochondrial inner membrane by phosphatidylserine decarboxylase. Phosphatidylserine, itself, is synthesized using a base-exchange reaction with phosphatidylcholine. This reaction is catalyzed by phosphatidylserine synthase which is located in the endoplasmic reticulum membrane.

Reactions among these elements:
1. Ethanolamine + Adenosine triphosphate => O-Phosphoethanolamine + Adenosine diphosphate + Hydrogen Ion; catalyst: Choline/ethanolamine kinase
2. Cytidine triphosphate + O-Phosphoethanolamine => Pyrophosphate + CDP-ethanolamine; catalyst: Ethanolamine-phosphate cytidylyltransferase (PCYT2)
3. CDP-ethanolamine + DG(18:1(11Z)/14:0/0:0) => Cytidine monophosphate + PE(18:1(11Z)/14:0); catalyst: Choline/ethanolaminephosphotransferase
4. PC(18:1(11Z)/14:0) + L-Serine => Choline + PS(18:1(11Z)/14:0); catalyst: Phosphatidylserine synthase
5. PS(18:1(11Z)/14:0) + Hydrogen Ion => Carbon dioxide + PE(18:1(11Z)/14:0); catalyst: phosphatidylserine decarboxylase, Phosphatidylserine decarboxylase

Proteins:
Ethanolamine-phosphate cytidylyltransferase (PCYT2, Q5EA75)

Metabolites:
Adenosine diphosphate; Adenosine triphosphate; Carbon dioxide; CDP-ethanolamine; Choline; Cytidine monophosphate; Cytidine triphosphate; DG(18:1(11Z)/14:0/0:0); Ethanolamine; Hydrogen Ion; L-Serine; O-Phosphoethanolamine; PC(18:1(11Z)/14:0); PE(18:1(11Z)/14:0); Phosphatidylcholine; PS(18:1(11Z)/14:0); Pyrophosphate

References:
PMID 19393038, PMID 16305752, PMID 6859873